AGORA 1.03 Enterococcus faecalis V583: Squalene and cholesterol synthesis
Organism: Enterococcus faecalis V583
5 reactions and 5 genes.

- CoA + H+ + Hydroxymethylglutaryl-CoA <=> Acetoacetyl-CoA + Acetyl-CoA + H2O in the cytosol. Hydroxymethylglutaryl CoA synthase (EC 2.3.3.10), encoded by 6666666.59017.peg.1311.
- ATP + (R)-mevalonate => (R)-5-phosphonatomevalonate(3-) + ADP + H+ in the cytosol. Mevalonate Kinase (ATP) Cytosol, encoded by 6666666.59017.peg.869.
- (R)-5-phosphonatomevalonate(3-) + ATP => (R)-5-Diphosphomevalonate + ADP in the cytosol. Phosphomevalonate Kinase, Cytosol, encoded by 6666666.59017.peg.867.
- (R)-5-Diphosphomevalonate + ATP => ADP + CO2 + Isopentenyl diphosphate + phosphate in the cytosol. Diphosphomevalonate Decarboxylase, Cytosol, encoded by 6666666.59017.peg.868.
- Isopentenyl diphosphate <=> Dimethylallyl diphosphate in the cytosol. Isopentenyl-Diphosphate D-Isomerase (EC 5.3.3.2), encoded by 6666666.59017.peg.866.

Genes: 6666666.59017.peg.868, 6666666.59017.peg.1311, 6666666.59017.peg.866, 6666666.59017.peg.869, 6666666.59017.peg.867